One subsystem of Path2Models BMID000000140534, a genome-scale metabolic model of Bacillus selenitireducens (strain ATCC 700615 / DSM 15326 / MLS10): 4 reactions and 5 genes.
The model assigns no subsystems; reactions are grouped by the KEGG pathway of their KEGG reaction, so a group may be only a fragment of its pathway. Arrows are two-way because the pipeline did not curate directions.

reaction | equation | compartment | EC | gene rule | PMID
L-methionine:2-oxo-acid aminotransferase | 4-methylthio-2-oxobutanoate + an L-amino acid <-> a 2-oxocarboxylate + L-methionine zwitterion | intracellular | 2.6.1.-, 2.6.1.88 | MetaCyc_GHLG_2025_MONOMER | -
L-Valine:2-oxoglutarate aminotransferase | 3-methyl-2-oxobutanoate + L-glutamate <-> L-valine zwitterion + 2-oxoglutarate | intracellular | 2.6.1.42, 2.6.1.6 | Bsel_1960 or Bsel_2527 or Bsel_2256 or MetaCyc_GHLG_2025_MONOMER or MetaCyc_GHLG_2598_MONOMER | -
L-Isoleucine:2-oxoglutarate aminotransferase | 2-oxoglutarate + L-isoleucine zwitterion <-> (S)-3-methyl-2-oxovalerate + L-glutamate | intracellular | 2.6.1.42, 2.6.1.67 | Bsel_1960 or Bsel_2527 or Bsel_2256 or MetaCyc_GHLG_2025_MONOMER or MetaCyc_GHLG_2598_MONOMER | -
L-Leucine:2-oxoglutarate aminotransferase | 4-methyl-2-oxopentanoate + L-glutamate <-> L-leucine zwitterion + 2-oxoglutarate | intracellular | 2.6.1.42, 2.6.1.6, 2.6.1.67 | Bsel_1960 or Bsel_2527 or Bsel_2256 or MetaCyc_GHLG_2025_MONOMER or MetaCyc_GHLG_2598_MONOMER | -

Subsystem: Glucosinolate biosynthesis